One subsystem of Achromobacter xylosoxidans GCA_001298895.1 (cristalzucsd/Achromobacter_xylosoxidans), a genome-scale metabolic model of Achromobacter xylosoxidans: 14 reactions and 18 genes.
The model file names no subsystems; reactions are grouped by the subsystem or pathway that their identifiers have in BiGG, VMH, KEGG or MetaCyc, so a group may be only a fragment of its pathway.

1. Phosphoribosylpyrophosphate synthetase, EC 2.7.6.1
   Alpha-D-Ribose 5-phosphate + ATP ⇌ H+ + 5-Phospho-alpha-D-ribose 1-diphosphate + AMP  (cytoplasm)
   Genes: G_CUJ07443__46__1

2. ATP phosphoribosyltransferase, EC 2.4.2.17
   ATP + 5-Phospho-alpha-D-ribose 1-diphosphate → 1-(5-Phosphoribosyl)-ATP + Diphosphate  (cytoplasm)
   Genes: G_CUJ38077__46__1 and G_CUI78027__46__1

3. Phosphoribosyl-ATP pyrophosphatase, EC 3.6.1.31
   1-(5-Phosphoribosyl)-ATP + H2O → 1-(5-Phosphoribosyl)-AMP + H+ + Diphosphate  (cytoplasm)
   Genes: G_CUJ48198__46__1

4. Phosphoribosyl-AMP cyclohydrolase, EC 3.5.4.19
   1-(5-Phosphoribosyl)-AMP + H2O → 1-(5-Phosphoribosyl)-5-[(5-phosphoribosylamino)methylideneamino]imidazole-4-carboxamide  (cytoplasm)
   Genes: G_CUJ48182__46__1

5. 1-(5-phosphoribosyl)-5-[(5-phosphoribosylamino)methylideneamino)imidazole-4-carboxamide isomerase, EC 5.3.1.16
   1-(5-Phosphoribosyl)-5-[(5-phosphoribosylamino)methylideneamino]imidazole-4-carboxamide ⇌ 5-[(5-phospho-1-deoxyribulos-1-ylamino)methylideneamino]-1-(5-phosphoribosyl)imidazole-4-carboxamide  (cytoplasm)
   Genes: G_CUJ37984__46__1

6. Imidazole-glycerol-3-phosphate synthase, EC 4.1.3.-, 2.4.2.-
   L-Glutamine + 5-[(5-phospho-1-deoxyribulos-1-ylamino)methylideneamino]-1-(5-phosphoribosyl)imidazole-4-carboxamide → H+ + 5-Amino-1-(5-Phospho-D-ribosyl)imidazole-4-carboxamide + D-erythro-1-(Imidazol-4-yl)glycerol 3-phosphate + L-Glutamate  (cytoplasm)
   Genes: G_CUJ38003__46__1 and G_CUJ48166__46__1

7. Imidazoleglycerol-phosphate dehydratase, EC 4.2.1.19
   D-erythro-1-(Imidazol-4-yl)glycerol 3-phosphate → 3-(Imidazol-4-yl)-2-oxopropyl phosphate + H2O  (cytoplasm)
   Genes: G_CUJ38022__46__1

8. Histidinol-phosphate transaminase, EC 2.6.1.9
   L-Glutamate + 3-(Imidazol-4-yl)-2-oxopropyl phosphate → 2-Oxoglutarate + L-Histidinol phosphate  (cytoplasm)
   Genes: G_CUJ38036__46__1 or G_CUI78118__46__1

9. Histidinol-phosphatase, EC 3.1.3.15
   L-Histidinol phosphate + H2O → Phosphate + L-Histidinol  (cytoplasm)
   Genes: G_CUJ46050__46__1 or G_CUJ25415__46__1

10. Histidinol dehydrogenase, EC 1.1.1.23
   2 NAD+ + H2O + L-Histidinol → 3 H+ + L-Histidine + 2 NADH  (cytoplasm)
   Genes: G_CUJ38056__46__1

11. Histidase r, EC 4.3.1.3
   L-Histidine → Ammonium + Urocanate  (cytoplasm)
   Genes: G_CUJ28360__46__1

12. Urocanase, EC 4.2.1.49
   H2O + Urocanate → 4-Imidazolone-5-propanoate  (cytoplasm)
   Genes: G_CUJ28387__46__1

13. 4 Imidazolone 5 propanoate propionase
   H2O + 4-Imidazolone-5-propanoate → N-Formimino-L-glutamate  (cytoplasm)
   Genes: G_CUJ28342__46__1

14. N Formimino L glutamate formiminohydrolase
   H2O + N-Formimino-L-glutamate → L-Glutamate + Formamide  (cytoplasm)
   Genes: G_CUI67963__46__1

Subsystem: Histidine metabolism